One subsystem of CL_bin_4_pep (JianfengLiu1/Biohydrogen_GEMs_iMeta), a genome-scale metabolic model of an organism or community that the file does not name: 7 reactions and 2 genes.
The model file names no subsystems; reactions are grouped by the subsystem or pathway that their identifiers have in BiGG, VMH, KEGG or MetaCyc, so a group may be only a fragment of its pathway.

1. Alcohol dehydrogenase (butanol) NADP depnedent, EC 1.1.1.-, 1.1.1.1, 1.1.1.188, 1.1.1.2, 1.1.1.21
   Butanol + NADP+ => Butanal + H+ + NADPH  (cytosol)

2. Butanol synthase, EC 1.1.1.-
   Butanal + H+ + NADH <=> 1-Butanol + NAD+  (cytosol)
   Genes: CL_bin_4_GM001002

3. Butanol synthase (NADPH), EC 1.1.1.-, 1.1.1.1, 1.1.1.188, 1.1.1.2, 1.1.1.21
   Butanal + H+ + NADPH => 1-Butanol + NADP+  (cytosol)
   Genes: CL_bin_4_GM001002

4. HCO3 equilibration reaction, EC 4.2.1.1
   CO2 + H2O <=> H+ + Bicarbonate  (cytosol)
   Genes: none (spontaneous)

5. T2ECR
   Crotonoyl-CoA + H+ + NADPH => Butanoyl-CoA + NADP+  (cytosol)
   Genes: CL_bin_4_GM000473

6. BNOCA
   Butanoyl-CoA + H+ + NADPH => Butanal + CoA + NADP+  (cytosol)
   Genes: CL_bin_4_GM001002

7. Butyryl-coA reductase (NADH), EC 1.2.1.10, 1.2.1.57, 1.2.1.87
   Butanoyl-CoA + H+ + NADH => Butanal + CoA + NAD+  (cytosol)
   Genes: CL_bin_4_GM001002

Subsystem: Butanoate metabolism